Inositol phosphate metabolism in Thermobacillus composti (strain DSM 18247 / JCM 13945 / KWC4)
Subsystem of Path2Models BMID000000142404, a genome-scale metabolic model of Thermobacillus composti (strain DSM 18247 / JCM 13945 / KWC4). It holds 4 reactions and 2 genes.
The model assigns no subsystems; reactions are grouped by the KEGG pathway of their KEGG reaction, so a group may be only a fragment of its pathway. Arrows are two-way because the pipeline did not curate directions.

reaction | equation | compartment | EC | gene rule | PMID
D-glyceraldehyde-3-phosphate aldose-ketose-isomerase | glycerone phosphate <=> D-glyceraldehyde 3-phosphate | intracellular | 5.3.1.1 | Theco_3485 | -
1D-myo-Inositol 3-phosphate phosphohydrolase | H2O + 1D-myo-inositol 3-phosphate(2-) <=> myo-inositol + phosphate | intracellular | 3.1.3.25 | Theco_3025 | -
1D-myo-Inositol 4-phosphate phosphohydrolase | H2O + 1D-myo-inositol 4-phosphate(2-) <=> myo-inositol + phosphate | intracellular | 3.1.3.25 | Theco_3025 | -
1D-myo-Inositol 1-phosphate phosphohydrolase | H2O + 1D-myo-inositol 1-phosphate(2-) <=> myo-inositol + phosphate | intracellular | 3.1.3.25 | Theco_3025 | -